One subsystem of Generated by homology with MetaCyc database (JunGeng/Microbiota-D3), a genome-scale metabolic model of Acidaminococcus fermentans DSM 20731: 6 reactions and 4 genes.

reaction | equation | compartment | EC | gene rule | PMID
GTP cyclohydrolase II | GTP + 3 H2O => 2,5-diamino-6-(5-phospho-D-ribosylamino)pyrimidin-4(3H)-one + formate + diphosphate + 2 H+ | system | 3.5.4.25 | ACFER_RS01880 | -
3,4-dihydroxy-2-butanone-4-phosphate synthase;3,4-dihydroxy-2-butanone 4-phosphate synthase;3,4 dihydroxy-2-butanone-4-phosphate synthase | D-ribulose 5-phosphate => 1-deoxy-L-glycero-tetrulose 4-phosphate + formate + H+ | system | 4.1.99.12 | ACFER_RS01880 | -
6,7-dimethyl-8-ribityllumazine synthase | 5-amino-6-(D-ribitylamino)uracil + 1-deoxy-L-glycero-tetrulose 4-phosphate => 6,7-dimethyl-8-(1-D-ribityl)lumazine + H+ + phosphate + 2 H2O | system | 2.5.1.78 | ribH | -
riboflavine synthetase;riboflavin synthase;riboflaving synthase | 2 6,7-dimethyl-8-(1-D-ribityl)lumazine + H+ => 5-amino-6-(D-ribitylamino)uracil + riboflavin | system | 2.5.1.9 | ACFER_RS01875 | -
riboflavin kinase | ATP + riboflavin => ADP + FMN + H+ | system | 2.7.1.26 | ACFER_RS06880 | -
FAD synthetase;FMN adenylyltransferase | ATP + FMN + H+ => FAD + diphosphate | system | 2.7.7.2 | ACFER_RS06880 | -

Subsystem: flavin biosynthesis III (fungi)